Pathway: Folate biosynthesis - Staphylococcus aureus subsp. aureus SA40 (CA-MRSA)
KEGG pathway saus00790
Organism: Staphylococcus aureus subsp. aureus SA40 (CA-MRSA) (Prokaryotes > Bacteria > Bacilli > Staphylococcus)
Projected from a reference pathway through KEGG orthologs, so not all of it need apply to this organism.
Class: Metabolism > Metabolism of cofactors and vitamins

## Tetrahydrofolate biosynthesis, GTP => THF (module M00126, complete in this genome)
Step 1: GTP => Formamidopyrimidine nucleoside triphosphate. GTP + H2O <=> Formamidopyrimidine nucleoside triphosphate (R00428, EC 3.5.4.16). Catalysed by GTP cyclohydrolase IB: SA40_0507.
Step 2: Formamidopyrimidine nucleoside triphosphate => 2,5-Diaminopyrimidine nucleoside triphosphate. Formamidopyrimidine nucleoside triphosphate + H2O <=> 2,5-Diaminopyrimidine nucleoside triphosphate + Formate (R05046, EC 3.5.4.16). Catalysed by GTP cyclohydrolase IB: SA40_0507.
Step 3: 2,5-Diaminopyrimidine nucleoside triphosphate <=> 2,5-Diamino-6-(5'-triphosphoryl-3',4'-trihydroxy-2'-oxopentyl)-amino-4-oxopyrimidine (R05048, EC 3.5.4.16). Catalysed by GTP cyclohydrolase IB: SA40_0507.
Step 4: 2,5-Diamino-6-(5'-triphosphoryl-3',4'-trihydroxy-2'-oxopentyl)-amino-4-oxopyrimidine => 7,8-Dihydroneopterin 3'-triphosphate. 7,8-Dihydroneopterin 3'-triphosphate + H2O <=> 2,5-Diamino-6-(5'-triphosphoryl-3',4'-trihydroxy-2'-oxopentyl)-amino-4-oxopyrimidine (R04639, EC 3.5.4.16). Catalysed by GTP cyclohydrolase IB: SA40_0507.
Step 5: 7,8-Dihydroneopterin 3'-triphosphate => Dihydroneopterin phosphate. Reaction R04638. No gene is listed for this step.
Step 6: Dihydroneopterin phosphate => 7,8-Dihydroneopterin. Reaction R04621. No gene is listed for this step.
  Alternative to steps 5-6: 7,8-Dihydroneopterin 3'-triphosphate => 7,8-Dihydroneopterin. 7,8-Dihydroneopterin 3'-triphosphate + 3 H2O <=> 7,8-Dihydroneopterin + 3 Orthophosphate (R04620, EC 3.1.3.1). Catalysed by alkaline phosphatase: phoB (SA40_2383).
Step 7: 7,8-Dihydroneopterin => 6-(Hydroxymethyl)-7,8-dihydropterin. 7,8-Dihydroneopterin <=> Glycolaldehyde + 6-(Hydroxymethyl)-7,8-dihydropterin (R03504, EC 4.1.2.25). Catalysed by 7,8-dihydroneopterin aldolase/epimerase/oxygenase: folB (SA40_0454).
Step 8: 6-(Hydroxymethyl)-7,8-dihydropterin => 6-Hydroxymethyl-7,8-dihydropterin diphosphate. ATP + 6-(Hydroxymethyl)-7,8-dihydropterin <=> AMP + 6-Hydroxymethyl-7,8-dihydropterin diphosphate (R03503, EC 2.7.6.3). Catalysed by 2-amino-4-hydroxy-6-hydroxymethyldihydropteridine diphosphokinase: folK (SA40_0455).
Step 9: From the product of step 7: 6-(Hydroxymethyl)-7,8-dihydropterin => Dihydropteroate. 6-(Hydroxymethyl)-7,8-dihydropterin + 4-Aminobenzoate <=> Dihydropteroate + H2O (R03066, EC 2.5.1.15). Catalysed by dihydropteroate synthase: folP (SA40_0453).
Step 10: From the product of step 8: 6-Hydroxymethyl-7,8-dihydropterin diphosphate => Dihydropteroate. 6-Hydroxymethyl-7,8-dihydropterin diphosphate + 4-Aminobenzoate <=> Diphosphate + Dihydropteroate (R03067, EC 2.5.1.15). Catalysed by dihydropteroate synthase: folP.
Step 11: Dihydropteroate => Dihydrofolate. ATP + Dihydropteroate + L-Glutamate <=> ADP + Orthophosphate + Dihydrofolate (R02237, EC 6.3.2.12, 6.3.2.17). Catalysed by dihydrofolate synthase / folylpolyglutamate synthase: folC (SA40_1524).
Step 12: Dihydrofolate <=> Tetrahydrofolate. Tetrahydrofolate + NAD+ <=> Dihydrofolate + NADH + H+ (R00936, EC 1.5.1.3). Catalysed by dihydrofolate reductase: dfrB (SA40_1301). Alternatively: Tetrahydrofolate + NADP+ <=> Dihydrofolate + NADPH + H+ (R00939, EC 1.5.1.3). Catalysed by dihydrofolate reductase: dfrB.

## PreQ1 biosynthesis, GTP => 7-Aminomethyl-7-deazaguanine (module M00988, complete in this genome)
Step 1: GTP => Formamidopyrimidine nucleoside triphosphate. Reaction R00428 (SA40_0507), as in step 1 of module M00126.
Step 2: Formamidopyrimidine nucleoside triphosphate => 2,5-Diaminopyrimidine nucleoside triphosphate. Reaction R05046 (SA40_0507), as in step 2 of module M00126.
Step 3: 2,5-Diaminopyrimidine nucleoside triphosphate => 2,5-Diamino-6-(5'-triphosphoryl-3',4'-trihydroxy-2'-oxopentyl)-amino-4-oxopyrimidine. Reaction R05048 (SA40_0507), as in step 3 of module M00126.
Step 4: 2,5-Diamino-6-(5'-triphosphoryl-3',4'-trihydroxy-2'-oxopentyl)-amino-4-oxopyrimidine => 7,8-Dihydroneopterin 3'-triphosphate. Reaction R04639 (SA40_0507), as in step 4 of module M00126.
Step 5: 7,8-Dihydroneopterin 3'-triphosphate => 6-Carboxy-5,6,7,8-tetrahydropterin. 7,8-Dihydroneopterin 3'-triphosphate + H2O <=> 6-Carboxy-5,6,7,8-tetrahydropterin + Acetaldehyde + Triphosphate (R09959, EC 4.1.2.50). Catalysed by 6-pyruvoyltetrahydropterin/6-carboxytetrahydropterin synthase: SA40_0651.
Step 6: 6-Carboxy-5,6,7,8-tetrahydropterin => 7-Carboxy-7-carbaguanine. 6-Carboxy-5,6,7,8-tetrahydropterin <=> 7-Carboxy-7-carbaguanine + Ammonia (R10002, EC 4.3.99.3). Catalysed by 7-carboxy-7-deazaguanine synthase: SA40_0650.
Step 7: 7-Carboxy-7-carbaguanine => 7-Cyano-7-carbaguanine. 2 ATP + Ammonia + 7-Carboxy-7-carbaguanine <=> 2 AMP + 2 Diphosphate + 7-Cyano-7-carbaguanine (R09978, EC 6.3.4.20). Catalysed by 7-cyano-7-deazaguanine synthase: SA40_0652.
Step 8: 7-Cyano-7-carbaguanine => 7-Aminomethyl-7-carbaguanine. 7-Aminomethyl-7-carbaguanine + 2 NADP+ <=> 7-Cyano-7-carbaguanine + 2 NADPH + 2 H+ (R07605, EC 1.7.1.13). Catalysed by 7-cyano-7-deazaguanine reductase: queF (SA40_0668).

## Molybdenum cofactor biosynthesis, GTP => molybdenum cofactor (module M00880, complete in this genome)
Step 1: GTP => (8S)-3',8-Cyclo-7,8-dihydroguanosine 5'-triphosphate. GTP + S-Adenosyl-L-methionine + Reduced acceptor <=> (8S)-3',8-Cyclo-7,8-dihydroguanosine 5'-triphosphate + 5'-Deoxyadenosine + L-Methionine + Acceptor (R09394, EC 4.1.99.22). Catalysed by GTP 3',8-cyclase: moaA (SA40_2014).
Step 2: (8S)-3',8-Cyclo-7,8-dihydroguanosine 5'-triphosphate => Precursor Z. (8S)-3',8-Cyclo-7,8-dihydroguanosine 5'-triphosphate + H2O <=> Precursor Z + Diphosphate (R11372, EC 4.6.1.17). Catalysed by cyclic pyranopterin monophosphate synthase: moaC (SA40_2020).
Step 3: Precursor Z => Molybdopterin. Precursor Z + 2 Thiocarboxy-[sulfur-carrier protein] <=> Molybdopterin + 2 Sulfur-carrier protein (R09395, EC 2.8.1.12). Catalysed by molybdopterin synthase catalytic subunit: moaE (SA40_2017).
Step 4: Molybdopterin => Adenylated molybdopterin. ATP + Molybdopterin <=> Diphosphate + Adenylated molybdopterin (R09726, EC 2.7.7.75). Catalysed by molybdopterin adenylyltransferase: moaB (SA40_2021).
Step 5: Adenylated molybdopterin => Molybdoenzyme molybdenum cofactor. Adenylated molybdopterin + Molybdate <=> Molybdoenzyme molybdenum cofactor + AMP + H2O (R09735, EC 2.10.1.1). Catalysed by molybdopterin molybdotransferase: moeA (SA40_2019).

## Further reactions
  GTP => 2,5-Diamino-6-(5-phospho-D-ribosylamino)pyrimidin-4(3H)-one. GTP + 4 H2O <=> Formate + 2,5-Diamino-6-(5-phospho-D-ribosylamino)pyrimidin-4(3H)-one + 2 Orthophosphate (R00425, EC 3.5.4.25). Catalysed by 3,4-dihydroxy 2-butanone 4-phosphate synthase / GTP cyclohydrolase II: ribA (SA40_1629).
  7,8-Dihydroneopterin 3'-triphosphate => 6-Pyruvoyltetrahydropterin. 7,8-Dihydroneopterin 3'-triphosphate <=> 6-Pyruvoyltetrahydropterin + Triphosphate (R04286, EC 4.2.3.12). Catalysed by 6-pyruvoyltetrahydropterin/6-carboxytetrahydropterin synthase: SA40_0651.
  7,8-Dihydroneopterin => 7,8-Dihydroxanthopterin. 7,8-Dihydroneopterin + Oxygen <=> 7,8-Dihydroxanthopterin + Formate + Glycolaldehyde (R11037, EC 1.13.11.81). Catalysed by 7,8-dihydroneopterin aldolase/epimerase/oxygenase: folB.
  7,8-Dihydroneopterin <=> 7,8-Dihydromonapterin (R11073, EC 5.1.99.8). Catalysed by 7,8-dihydroneopterin aldolase/epimerase/oxygenase: folB.
  Dihydrofolate <=> Folate. Dihydrofolate + NAD+ <=> Folate + NADH + H+ (R02235, EC 1.5.1.3). Catalysed by dihydrofolate reductase: dfrB.
  Folate => Tetrahydrofolate. Tetrahydrofolate + 2 NAD+ <=> Folate + 2 NADH + 2 H+ (R00937, EC 1.5.1.3). Catalysed by dihydrofolate reductase: dfrB.
  Tetrahydrofolate <=> THF-L-glutamate. ATP + Tetrahydrofolate + L-Glutamate <=> ADP + Orthophosphate + THF-L-glutamate (R00942, EC 6.3.2.17). Catalysed by dihydrofolate synthase / folylpolyglutamate synthase: folC.
  Folate => Tetrahydrofolate. Tetrahydrofolate + 2 NADP+ <=> Folate + 2 NADPH + 2 H+ (R00940, EC 1.5.1.3). Catalysed by dihydrofolate reductase: dfrB.
  Dihydrofolate <=> Folate. Dihydrofolate + NADP+ <=> Folate + NADPH + H+ (R02236, EC 1.5.1.3). Catalysed by dihydrofolate reductase: dfrB.
  7,8-Dihydrobiopterin => Tetrahydrobiopterin. Tetrahydrobiopterin + NADP+ <=> 7,8-Dihydrobiopterin + NADPH + H+ (R11765, EC 1.5.1.3). Catalysed by dihydrofolate reductase: dfrB.
  Molybdoenzyme molybdenum cofactor => Guanylyl molybdenum cofactor. Molybdoenzyme molybdenum cofactor + GTP <=> Guanylyl molybdenum cofactor + Diphosphate (R11581, EC 2.7.7.77). Catalysed by molybdenum cofactor guanylyltransferase: mobA (SA40_2015).
  Chorismate => 4-Amino-4-deoxychorismate. Chorismate + L-Glutamine <=> 4-Amino-4-deoxychorismate + L-Glutamate (R01716, EC 2.6.1.85). Catalysed by para-aminobenzoate synthetase component II: SA40_0653; para-aminobenzoate synthetase component I: SA40_0654.
  4-Amino-4-deoxychorismate => 4-Aminobenzoate. 4-Amino-4-deoxychorismate <=> 4-Aminobenzoate + Pyruvate (R05553, EC 4.1.3.38). Catalysed by 4-amino-4-deoxychorismate lyase: SA40_0655.
  THF-polyglutamate <=> THF-polyglutamate. ATP + THF-polyglutamate(n) + L-Glutamate <=> ADP + Orthophosphate + THF-polyglutamate(n+1) (R04241, EC 6.3.2.17). Catalysed by dihydrofolate synthase / folylpolyglutamate synthase: folC.

## Modules complete in this genome
  Tetrahydrofolate biosynthesis, GTP => THF (M00126)
  Molybdenum cofactor biosynthesis, GTP => molybdenum cofactor (M00880)
  PreQ1 biosynthesis, GTP => 7-Aminomethyl-7-deazaguanine (M00988)
